Generated from BioCyc Pathway/Genome Database (bernardnguyen/RetSynth): 2-amino-3-hydroxycyclopent-2-enone biosynthesis
Organism: an organism or community that the file does not name
3 reactions and 2 genes.

1. 5-aminolevulinyl-CoA synthase, EC 6.2.1.-
   5-aminolevulinate + coenzyme A + ATP -> 5-aminolevulinyl-CoA + AMP + diphosphate  (CCO-CYTOSOL)
   Genes: G-34495

2. RXN-15716
   5-aminolevulinyl-CoA -> 2-amino-3-hydroxycyclopent-2-enone + coenzyme A + H+  (CCO-CYTOSOL)
   Genes: G-34494

3. RXN-15715
   5-aminolevulinyl-CoA -> 2,5-piperidinedione + coenzyme A + H+  (CCO-CYTOSOL)

Genes: G-34494, G-34495